Organism: Bos taurus
Category: Metabolite Pathway / Metabolic
Propagated by homology from SMP0022041

## Description
A triglyceride (TG, triacylglycerol, TAG, or triacylglyceride) is an ester derived from glycerol and three fatty acids. Triglycerides are the main constituents of body fat in humans and other animals, as well as vegetable fat. They are also present in the blood to enable the bidirectional transference of adipose fat and blood glucose from the liver, and are a major component of human skin oils (Wikipedia). De novo biosynthesis of triglycerides is also known as the phosphatidic acid pathway, and it is mainly associated with the liver and adipose tissue. All membrane-localized enzymes are coloured dark green in the image. First, dihydroxyacetone phosphate (or glycerone phosphate) from glycolysis is used by the cytosolic enzyme glycerol-3-phosphate dehydrogenase [NAD(+)] to synthesize sn-glycerol 3-phosphate. Second, the mitochondrial outer membrane enzyme glycerol-3-phosphate acyltransferase esterifies an acyl-group to the sn-1 position of sn-glycerol 3-phosphate to form 1-acyl-sn-glycerol 3-phosphate (lysophosphatidic acid or LPA). The next three steps are localized to the endoplasmic reticulum membrane. The enzyme 1-acyl-sn-glycerol-3-phosphate acyltransferase converts LPA into phosphatidic acid (1,2-diacyl-sn-glycerol 3-phosphate) by esterifying an acyl-group to the sn-2 position of the glycerol backbone. Next, magnesium-dependent phosphatidate phosphatase catalyzes the conversion of phosphatidic acid into diacylglycerol. Last, the enzyme diacylglycerol O-acyltransferase synthesizes triacylglycerol from diacylglycerol and a fatty acyl-CoA.

## Reactions and transport
1. NADH + Dihydroxyacetone phosphate + Hydrogen Ion => NAD + Glycerol 3-phosphate; catalysed by Glycerol-3-phosphate dehydrogenase [NAD(+)], cytoplasmic (GPD1)
2. Glycerol 3-phosphate + cis-Vaccenoyl-CoA => Coenzyme A + LPA(18:1(11Z)/0:0); catalysed by Dihydroxyacetone phosphate acyltransferase (GNPAT)
3. Transport: LPA(18:1(11Z)/0:0) [Mitochondrial Outer Membrane] => LPA(18:1(11Z)/0:0) [Endoplasmic Reticulum Membrane]
4. alpha-Linolenoyl-CoA + LPA(18:1(11Z)/0:0) => Coenzyme A + PA(18:1(11Z)/18:3(9Z,12Z,15Z)); catalysed by 1-acyl-sn-glycerol-3-phosphate acyltransferase alpha (AGPAT1)
5. Water + PA(18:1(11Z)/18:3(9Z,12Z,15Z)) => DG(18:1(11Z)/18:3(9Z,12Z,15Z)/0:0) + Phosphate; catalysed by Lipin 1 (LPIN1)
6. DG(18:1(11Z)/18:3(9Z,12Z,15Z)/0:0) + alpha-Linolenoyl-CoA => Coenzyme A + TG(18:1(11Z)/18:3(9Z,12Z,15Z)/18:3(9Z,12Z,15Z)); catalysed by Diacylglycerol O-acyltransferase 1 (DGAT1)

## Linked pathways
Glycolysis via Dihydroxyacetone phosphate

## Proteins
Glycerol-3-phosphate dehydrogenase [NAD(+)], cytoplasmic (GPD1, Q5EA88); Dihydroxyacetone phosphate acyltransferase (GNPAT, A4IF87); Lipin 1 (LPIN1, E1BPE8); Diacylglycerol O-acyltransferase 1 (DGAT1, Q8MK44); 1-acyl-sn-glycerol-3-phosphate acyltransferase alpha (AGPAT1, Q95JH2)

## Metabolites
Coenzyme A; DG(18:1(11Z)/18:3(9Z,12Z,15Z)/0:0); Dihydroxyacetone phosphate; Glycerol 3-phosphate; Hydrogen Ion; LPA(18:1(11Z)/0:0); NAD; NADH; PA(18:1(11Z)/18:3(9Z,12Z,15Z)); Phosphate; TG(18:1(11Z)/18:3(9Z,12Z,15Z)/18:3(9Z,12Z,15Z)); Water; alpha-Linolenoyl-CoA; cis-Vaccenoyl-CoA

## References
PMID 8944226, PMID 16305752, PMID 11860120, PMID 19393038, PMID 11827942, PMID 12077321

Pathway: De Novo Triacylglycerol Biosynthesis TG(18:1(11Z)/18:3(9Z,12Z,15Z)/18:3(9Z,12Z,15Z)) (SMP0074935, PW075951)